Arginine and proline metabolism in an organism or community that the file does not name
Subsystem of bin31_SPAdes_re-assembly_contigs.fa_assembly.RAST.mdl (vicru93/Community-scale-metabolic-modelling-in-AD), a genome-scale metabolic model of an organism or community that the file does not name. It holds 20 reactions and 22 genes.
The model file names no subsystems; reactions are grouped by the subsystem or pathway that their identifiers have in BiGG, VMH, KEGG or MetaCyc, so a group may be only a fragment of its pathway.

1. carbamoyl-phosphate:N2-succinyl-L-ornithine carbamoyltransferase (rxn14372_c0), EC 2.1.3.11
   H+ + Carbamoylphosphate + N2-Succinyl-L-ornithine -> Phosphate + N-Succinyl-L-citrulline  (cytosol)
   Genes: bin31_SPAdes_re-assembly_contigs.fa_assembly.RAST.CDS.2159_mRNA and bin31_SPAdes_re-assembly_contigs.fa_assembly.RAST.CDS.2159
   Rhea 25887; KEGG R08937; MetaNetX MNXR112428

2. L-Arginine iminohydrolase (rxn00395_c0), EC 3.5.3.6
   H2O + L-Arginine -> NH3 + Citrulline  (cytosol)
   Genes: bin31_SPAdes_re-assembly_contigs.fa_assembly.RAST.CDS.776 and bin31_SPAdes_re-assembly_contigs.fa_assembly.RAST.CDS.776_mRNA
   Rhea 19600; KEGG R00552; MetaNetX MNXR141840, MNXR95941

3. N-acetyl-L-citrulline amidohydrolase (rxn15972_c0), EC 3.5.1.16
   H2O + N-Acetyl-L-citrulline <-> Acetate + Citrulline  (cytosol)
   Genes: bin31_SPAdes_re-assembly_contigs.fa_assembly.RAST.CDS.1597_mRNA and bin31_SPAdes_re-assembly_contigs.fa_assembly.RAST.CDS.1597
   KEGG R09107; MetaNetX MNXR112547

4. N2-Acetyl-L-ornithine amidohydrolase (rxn00469_c0), EC 3.5.1.14, 3.5.1.16
   H2O + N-Acetylornithine <-> Acetate + Ornithine  (cytosol)
   Genes: bin31_SPAdes_re-assembly_contigs.fa_assembly.RAST.CDS.1597_mRNA and bin31_SPAdes_re-assembly_contigs.fa_assembly.RAST.CDS.1597
   Rhea 15944; KEGG R00669; MetaNetX MNXR95377

5. L-Ornithine:2-oxo-acid aminotransferase (rxn00467_c0), EC 2.6.1.13
   2-Oxoglutarate + Ornithine <-> L-Glutamate + L-Glutamate5-semialdehyde  (cytosol)
   Genes: bin31_SPAdes_re-assembly_contigs.fa_assembly.RAST.CDS.543 and bin31_SPAdes_re-assembly_contigs.fa_assembly.RAST.CDS.543_mRNA
   Rhea 25163; KEGG R00667; MetaNetX MNXR102220

6. Acetyl-CoA:L-glutamate N-acetyltransferase (rxn00192_c0), EC 2.3.1.1
   Acetyl-CoA + L-Glutamate -> CoA + H+ + N-Acetyl-L-glutamate  (cytosol)
   Genes: bin31_SPAdes_re-assembly_contigs.fa_assembly.RAST.CDS.1870_mRNA and bin31_SPAdes_re-assembly_contigs.fa_assembly.RAST.CDS.1870
   Rhea 24295; KEGG R00259; MetaNetX MNXR95259

7. ATP:L-glutamate 5-phosphotransferase (rxn00179_c0), EC 2.7.2.11
   ATP + L-Glutamate -> L-Glutamyl 5-phosphate + ADP  (cytosol)
   Rhea 14880, 14878; KEGG R00239; MetaNetX MNXR100277

8. L-glutamate-5-semialdehyde:NADP+ 5-oxidoreductase (phosphorylating) (rxn02373_c0), EC 1.2.1.41
   NADPH + H+ + L-Glutamyl 5-phosphate -> NADP + Phosphate + L-Glutamate5-semialdehyde  (cytosol)
   Rhea 19543, 19544; KEGG R03313; MetaNetX MNXR99896

9. L-Glutamate 5-semialdehyde:NAD+ oxidoreductase (rxn00183_c0), EC 1.2.1.88, 1.5.1.12
   H2O + NAD + L-Glutamate5-semialdehyde -> NADH + L-Glutamate + 2 H+  (cytosol)
   Genes: (bin31_SPAdes_re-assembly_contigs.fa_assembly.RAST.CDS.1791_mRNA and bin31_SPAdes_re-assembly_contigs.fa_assembly.RAST.CDS.1791) or bin31_SPAdes_re-assembly_contigs.fa_assembly.RAST.CDS.1791
   Rhea 30236, 30238; KEGG R00245; MetaNetX MNXR103352

10. L-glutamate 5-semialdehyde dehydratase (spontaneous) (rxn02374_c0)
   L-Glutamate5-semialdehyde -> H2O + H+ + 1-Pyrroline-5-carboxylate  (cytosol)
   Rhea 28237; KEGG R03314; MetaNetX MNXR139188, MNXR99897

11. L-Proline:NAD+ 5-oxidoreductase (rxn00929_c0), EC 1.5.1.2
   NADH + 2 H+ + 1-Pyrroline-5-carboxylate -> NAD + L-Proline  (cytosol)
   Rhea 14108; KEGG R01248; MetaNetX MNXR139029, MNXR102303

12. L-ornithine carboxy-lyase (putrescine-forming) (rxn00470_c0), EC 4.1.1.17
   Ornithine + H+ -> CO2 + Putrescine  (cytosol)
   Rhea 22967, 22965; KEGG R00670; MetaNetX MNXR102209

13. Carbamoyl-phosphate:L-ornithine carbamoyltransferase (rxn01019_c0), EC 2.1.3.3
   Ornithine + Carbamoylphosphate -> Phosphate + H+ + Citrulline  (cytosol)
   Rhea 19516; KEGG R01398; MetaNetX MNXR102137, MNXR141874

14. L-arginine carboxy-lyase (agmatine-forming) (rxn00405_c0), EC 4.1.1.19
   L-Arginine + H+ -> CO2 + Agmatine  (cytosol)
   Genes: bin31_SPAdes_re-assembly_contigs.fa_assembly.RAST.CDS.1051 and bin31_SPAdes_re-assembly_contigs.fa_assembly.RAST.CDS.1051_mRNA
   Rhea 17644; KEGG R00566; MetaNetX MNXR95940

15. Agmatine amidinohydrolase (rxn00858_c0), EC 3.5.3.11
   H2O + Agmatine -> Urea + Putrescine  (cytosol)
   Genes: bin31_SPAdes_re-assembly_contigs.fa_assembly.RAST.CDS.2353_mRNA and bin31_SPAdes_re-assembly_contigs.fa_assembly.RAST.CDS.2353
   Rhea 13932; KEGG R01157; MetaNetX MNXR95554

16. L-Arginine amidinohydrolase (rxn00394_c0), EC 3.5.3.1
   H2O + L-Arginine -> Ornithine + Urea  (cytosol)
   Genes: bin31_SPAdes_re-assembly_contigs.fa_assembly.RAST.CDS.236 and bin31_SPAdes_re-assembly_contigs.fa_assembly.RAST.CDS.236_mRNA
   Rhea 20572; KEGG R00551; MetaNetX MNXR95945

17. 4-Aminobutyraldehyde:NAD+ oxidoreductase (rxn01459_c0), EC 1.2.1.3
   H2O + NADP + 4-Aminobutanal -> NADPH + 2 H+ + GABA  (cytosol)
   Genes: bin31_SPAdes_re-assembly_contigs.fa_assembly.RAST.CDS.2341_mRNA and bin31_SPAdes_re-assembly_contigs.fa_assembly.RAST.CDS.2341
   Rhea 30806; KEGG R01986; MetaNetX MNXR94991

18. 4-aminobutanal:NAD+ 1-oxidoreductase (rxn01851_c0), EC 1.2.1.3, 1.2.1.19, 1.2.1.-
   H2O + NAD + 4-Aminobutanal -> NADH + 2 H+ + GABA  (cytosol)
   Genes: bin31_SPAdes_re-assembly_contigs.fa_assembly.RAST.CDS.2341_mRNA and bin31_SPAdes_re-assembly_contigs.fa_assembly.RAST.CDS.2341
   Rhea 19108, 19106; KEGG R02549; MetaNetX MNXR95191

19. N-acetyl-L-glutamate-5-semialdehyde:NADP+ 5-oxidoreductase (phosphrylating) (rxn02465_c0), EC 1.2.1.38
   NADPH + H+ + n-acetylglutamyl-phosphate -> NADP + Phosphate + 2-Acetamido-5-oxopentanoate  (cytosol)
   Genes: bin31_SPAdes_re-assembly_contigs.fa_assembly.RAST.CDS.1452_mRNA and bin31_SPAdes_re-assembly_contigs.fa_assembly.RAST.CDS.1452
   Rhea 21591; KEGG R03443; MetaNetX MNXR95530

20. rxn05129 (rxn05129_c0)
   Phosphocreatine -> Phosphate + Creatinine  (cytosol)
   KEGG R07420; MetaNetX MNXR111061